SRR9220161.asm1 (Gibbons-Lab/2021_microbiome_course_data): Cysteine Metabolism
Organism: an organism or community that the file does not name
20 reactions and 40 genes.
The model file names no subsystems; reactions are grouped by the subsystem or pathway that their identifiers have in BiGG, VMH, KEGG or MetaCyc, so a group may be only a fragment of its pathway.

1. 3-sulfino-alanine transaminase (irreversible), EC 2.6.1.1
   3-Sulfino-L-alanine + 2-Oxoglutarate + H+ ⇌ 3-Sulfinopyruvate + L-Glutamate  (cytosol)
   Genes: k141_19_20 or k141_1_6 or k141_69_19
   MetaNetX MNXR94980

2. Alanyl aminopeptidase (cys-gly), EC 3.4.11.1, 3.4.11.2, 3.4.11.23, 3.4.13.-, 3.4.13.18
   Cys Gly + H2O → L-Cysteine + Glycine  (cytosol)
   Genes: k141_176_10 or k141_19_24 or k141_215_9 or k141_257_24 or k141_275_2 or k141_275_9 or (k141_215_9 and k141_35_33)
   Rhea 28783, 28784; KEGG R00899; MetaNetX MNXR95828

3. Cysteine Desulfhydrase, EC 4.4.1.1, 4.4.1.28, 4.4.1.8
   L-Cysteine + H2O → Hydrogen sulfide + Ammonium + Pyruvate  (cytosol)
   Genes: k141_114_20 or k141_13_43 or k141_207_13 or k141_209_75 or k141_232_2 or k141_273_60 or k141_93_119
   Rhea 24931, 24932; KEGG R00782; MetaNetX MNXR96994

4. Cysteine synthase, EC 2.5.1.47, 2.5.1.65
   O-Acetyl-L-serine + Hydrogen sulfide → Acetate + L-Cysteine + H+  (cytosol)
   Genes: k141_11_11 or k141_11_17
   Rhea 14829, 14830; KEGG R00897; MetaNetX MNXR97007

5. Cysteine desulfurase
   L-Cysteine ⇌ L-Alanine + Sulfur  (cytosol)
   Genes: k141_275_9
   MetaNetX MNXR138195

6. Cysteine transaminase, EC 2.6.1.1, 2.6.1.3
   2-Oxoglutarate + L-Cysteine → L-Glutamate + Mercaptopyruvate  (cytosol)
   Genes: k141_185_27 or k141_19_20 or k141_1_6 or k141_69_19 or k141_93_103
   Rhea 17441, 17442; KEGG R00895, R00896; MetaNetX MNXR96990

7. 3-mercaptopyruvate sulfurtransferase, EC 2.8.1.2
   Hydrogen cyanide + Mercaptopyruvate → H+ + Pyruvate + Thiocyanate  (cytosol)
   Genes: k141_129_68 or k141_51_66
   Rhea 21740, 21741; KEGG R03106; MetaNetX MNXR138585

8. Cysteine synthase, EC 2.5.1.47, 2.5.1.65
   O-Acetyl-L-serine + Hydrogen sulfide → Acetate + L-Cysteine + H+  (cytosol)
   Genes: k141_11_11
   Rhea 14829, 14830; KEGG R00897; MetaNetX MNXR97007

9. ASPA2
   3-Sulfino-L-alanine + 2-Oxoglutarate + H+ → 3-Sulfinopyruvate + L-Glutamate  (cytosol)
   Genes: k141_185_27

10. D-cysteine desulfhydrase, EC 4.4.1.15
   D-Cysteine + H2O → Hydrogen sulfide + Ammonium + Pyruvate  (cytosol)
   Genes: k141_207_13
   Rhea 11268, 11269; KEGG R01874; MetaNetX MNXR96992

11. Sulfate adenyltransferase, EC 2.7.7.4
   ATP + GTP + H2O + Sulfate → Adenosine 5'-phosphosulfate + GDP + Phosphate + Diphosphate  (cytosol)
   Genes: k141_56_97 and k141_56_98
   MetaNetX MNXR104241

12. Adenylyl-sulfate kinase, EC 2.7.1.25
   Adenosine 5'-phosphosulfate + ATP → ADP + H+ + 3'-Phosphoadenylyl sulfate  (cytosol)
   Genes: k141_56_96 or k141_56_97 or (k141_56_97 and k141_56_98)
   Rhea 24152, 24153; KEGG R00509; MetaNetX MNXR95159

13. Phosphoadenylyl-sulfate reductase (thioredoxin), EC 1.8.4.8
   3'-Phosphoadenylyl sulfate + Reduced thioredoxin → 2 H+ + Adenosine 3',5'-bisphosphate + Sulfite + Oxidized thioredoxin  (cytosol)
   Genes: k141_185_25 or k141_229_16 or k141_275_63 or k141_56_109 or k141_77_16 or (k141_275_63 and k141_56_109) or (k141_56_109 and k141_77_16)
   KEGG R02021; MetaNetX MNXR102376

14. 3',5'-bisphosphate nucleotidase, EC 3.1.3.7, 3.1.3.97
   H2O + Adenosine 3',5'-bisphosphate → AMP + Phosphate  (cytosol)
   Genes: k141_26_18 or k141_56_90
   Rhea 10040, 10041; KEGG R00188; MetaNetX MNXR96321

15. Sulfite reductase (NADPH2), EC 1.8.1.2
   5 H+ + 3 NADPH + Sulfite → 3 H2O + Hydrogen sulfide + 3 NADP+  (cytosol)
   Genes: k141_56_110 or k141_56_111 or (k141_56_110 and k141_56_111)
   Rhea 13801, 13802; KEGG R00858; MetaNetX MNXR104650

16. Phosphoadenylyl-sulfate reductase (glutaredoxin), EC 1.8.4.8
   Glutaredoxin (reduced) + 3'-Phosphoadenylyl sulfate → Glutaredoxin (oxidized) + 2 H+ + Adenosine 3',5'-bisphosphate + Sulfite  (cytosol)
   Genes: k141_192_28 or k141_209_41 or k141_280_53 or k141_56_109 or (k141_192_28 and k141_56_109) or (k141_196_82 and k141_56_109) or (k141_209_41 and k141_56_109) or (k141_280_53 and k141_56_109)
   MetaNetX MNXR102377

17. Serine O-acetyltransferase, EC 2.3.1.30
   Acetyl-CoA + L-Serine ⇌ O-Acetyl-L-serine + CoA  (cytosol)
   Genes: k141_280_56
   Rhea 24560, 24561; KEGG R00586; MetaNetX MNXR104275

18. Cysteine synthase  Thiosulfate, EC 2.5.1.47, 2.5.1.49, 4.2.99.8
   O-Acetyl-L-serine + Reduced thioredoxin + Thiosulfate → Acetate + L-Cysteine + H+ + Sulfite + Oxidized thioredoxin  (cytosol)
   Genes: k141_11_11 or k141_11_17
   KEGG R04859; MetaNetX MNXR95636

19. O-acetyl-L-serine sulfhydrylase, EC 2.5.1.47
   O-Acetyl-L-serine + Thiosulfate → Acetate + S-Sulfo-L-cysteine  (cytosol)
   Genes: k141_11_11 or k141_11_17 or k141_13_43
   Rhea 30891, 30892; KEGG R03132; MetaNetX MNXR95415

20. S-sulfo-L-cysteine sulfite lyase
   2 Reduced glutathione + S-Sulfo-L-cysteine → L-Cysteine + Oxidized glutathione + H+ + Sulfite  (cytosol)
   MetaNetX MNXR104299

Genes: k141_19_20, k141_1_6, k141_69_19, k141_56_96, k141_56_97, k141_56_98, k141_11_11, k141_11_17, k141_176_10, k141_19_24, k141_215_9, k141_257_24, k141_275_2, k141_275_9, k141_35_33, k141_185_27, k141_26_18, k141_56_90, k141_207_13, k141_114_20, k141_13_43, k141_209_75, k141_232_2, k141_273_60, k141_93_119, k141_93_103, k141_129_68, k141_51_66, k141_185_25, k141_229_16, k141_275_63, k141_56_109, k141_77_16, k141_192_28, k141_209_41, k141_280_53, k141_196_82, k141_280_56, k141_56_110, k141_56_111